Organism: Homo sapiens
Category: Metabolic

## Summary
A triglyceride (TG, triacylglycerol, TAG, or triacylglyceride) is an ester derived from glycerol and three fatty acids. Triglycerides are the main constituents of body fat in humans and other animals, as well as vegetable fat. They are also present in the blood to enable the bidirectional transference of adipose fat and blood glucose from the liver, and are a major component of human skin oils. (Wikipedia) De novo biosynthesis of triglycerides is also known as the phosphatidic acid pathway, and it is mainly associated with the liver and adipose tissue. All membrane-localized enzymes are coloured dark green in the image. First, dihydroxyacetone phosphate (or glycerone phosphate) from glycolysis is used by the cytosolic enzyme glycerol-3-phosphate dehydrogenase [NAD(+)] to synthesize sn-glycerol 3-phosphate. Second, the mitochondrial outer membrane enzyme glycerol-3-phosphate acyltransferase esterifies an acyl-group to the sn-1 position of sn-glycerol 3-phosphate to form 1-acyl-sn-glycerol 3-phosphate (lysophosphatidic acid or LPA). The next three steps are localized to the endoplasmic reticulum membrane. The enzyme 1-acyl-sn-glycerol-3-phosphate acyltransferase converts LPA into phosphatidic acid (1,2-diacyl-sn-glycerol 3-phosphate) by esterifying an acyl-group to the sn-2 position of the glycerol backbone. Next, magnesium-dependent phosphatidate phosphatase catalyzes the conversion of phosphatidic acid into diacylglycerol. Last, the enzyme diacylglycerol O-acyltransferase synthesizes triacylglycerol from diacylglycerol and a fatty acyl-CoA.

## Reactions and transport
1. NADH + Dihydroxyacetone phosphate + Hydrogen Ion => NAD + Glycerol 3-phosphate; catalyst: Glycerol-3-phosphate dehydrogenase [NAD(+)], cytoplasmic (GPD1)
2. Pentadecanoyl-CoA + Glycerol 3-phosphate => Coenzyme A + LPA(15:0/0:0); catalyst: Glycerol-3-phosphate acyltransferase 1, mitochondrial (GPAM)
3. LPA(15:0/0:0) + Palmitoleyl-CoA => Coenzyme A + PA(15:0/16:1(9Z)); catalyst: 1-acyl-sn-glycerol-3-phosphate acyltransferase alpha (AGPAT1)
4. Water + PA(15:0/16:1(9Z)) => DG(15:0/16:1(9Z)/0:0) + Phosphate; catalyst: Phosphatidate phosphatase LPIN1 (LPIN1)
5. Eicosanoyl-CoA + DG(15:0/16:1(9Z)/0:0) => Coenzyme A + TG(15:0/16:1(9Z)/20:0); catalyst: Diacylglycerol O-acyltransferase 1 (DGAT1)

## Linked pathways
Glycolysis via Dihydroxyacetone phosphate

## Proteins
Glycerol-3-phosphate acyltransferase 1, mitochondrial (GPAM, Q9HCL2); Glycerol-3-phosphate dehydrogenase [NAD(+)], cytoplasmic (GPD1, P21695); 1-acyl-sn-glycerol-3-phosphate acyltransferase alpha (AGPAT1, Q99943); Diacylglycerol O-acyltransferase 1 (DGAT1, O75907); Phosphatidate phosphatase LPIN1 (LPIN1, Q14693)

## Metabolites
Coenzyme A; DG(15:0/16:1(9Z)/0:0); Dihydroxyacetone phosphate; Eicosanoyl-CoA; Glycerol 3-phosphate; Hydrogen Ion; LPA(15:0/0:0); NAD; NADH; PA(15:0/16:1(9Z)); Palmitoleyl-CoA; Pentadecanoyl-CoA; Phosphate; TG(15:0/16:1(9Z)/20:0); Water

## References
PMID 18238778, PMID 21873652, PMID 16214399, PMID 8944226, PMID 24549054, PMID 7772607, PMID 14702039, PMID 17974005

Pathway: De Novo Triacylglycerol Biosynthesis TG(15:0/16:1(9Z)/20:0) (SMP0017130, PW018005)